One subsystem of 376_genome (pavan-kumar-s/community_modelling), a genome-scale metabolic model of an organism or community that the file does not name: 3 reactions and 1 gene.

1. (2R,3S)-3-methylmalate:NAD+ oxidoreductase, EC 1.1.1.85
   NAD + D-erythro-3-Methylmalate => CO2 + NADH + 2-Oxobutyrate  (cytosol)
   Genes: NODE_5_5965_7014

2. 3-Isopropylmalate:NAD+ oxidoreductase, EC 1.1.1.85
   NAD + 3-Isopropylmalate <=> H+ + NADH + 2-isopropyl-3-oxosuccinate  (cytosol)
   Genes: NODE_5_5965_7014

3. 3-isopropylmalate dehydrogenase, EC 1.1.1.85
   NAD + 3-Isopropylmalate => CO2 + NADH + 4MOP  (cytosol)
   Genes: NODE_5_5965_7014

Subsystem: aliphatic glucosinolate biosynthesis, side chain elongation cycle